A KEGG organism pathway
Organism: Brucella melitensis M5-90 (Prokaryotes > Bacteria > Alphaproteobacteria > Brucella)
Genes are placed on KEGG's reference pathway by orthology. The organism may not use every step.

## Genes
* BM590_B0863: Arginase [K01476; EC 3.5.3.1]
* BM590_B0100: Lysine/ornithine decarboxylase [K01581; EC 4.1.1.17]
* BM590_A1538: ubiquinol-cytochrome c reductase, iron-sulfur subunit [K00411; EC 7.1.1.8]

The pathway described above: Efferocytosis - Brucella melitensis M5-90
KEGG pathway bmg04148
Class: Cellular Processes > Transport and catabolism
